Organism: Mus musculus
Category: Metabolic
Propagated by homology from PW034417

## Summary
A triglyceride (TG, triacylglycerol, TAG, or triacylglyceride) is an ester derived from glycerol and three fatty acids. Triglycerides are the main constituents of body fat in humans and other animals, as well as vegetable fat. They are also present in the blood to enable the bidirectional transference of adipose fat and blood glucose from the liver, and are a major component of human skin oils (Wikipedia). De novo biosynthesis of triglycerides is also known as the phosphatidic acid pathway, and it is mainly associated with the liver and adipose tissue. All membrane-localized enzymes are coloured dark green in the image. First, dihydroxyacetone phosphate (or glycerone phosphate) from glycolysis is used by the cytosolic enzyme glycerol-3-phosphate dehydrogenase [NAD(+)] to synthesize sn-glycerol 3-phosphate. Second, the mitochondrial outer membrane enzyme glycerol-3-phosphate acyltransferase esterifies an acyl-group to the sn-1 position of sn-glycerol 3-phosphate to form 1-acyl-sn-glycerol 3-phosphate (lysophosphatidic acid or LPA). The next three steps are localized to the endoplasmic reticulum membrane. The enzyme 1-acyl-sn-glycerol-3-phosphate acyltransferase converts LPA into phosphatidic acid (1,2-diacyl-sn-glycerol 3-phosphate) by esterifying an acyl-group to the sn-2 position of the glycerol backbone. Next, magnesium-dependent phosphatidate phosphatase catalyzes the conversion of phosphatidic acid into diacylglycerol. Last, the enzyme diacylglycerol O-acyltransferase synthesizes triacylglycerol from diacylglycerol and a fatty acyl-CoA.

## Proteins
Diacylglycerol O-acyltransferase 1 (Dgat1, Q9Z2A7); Glycerol-3-phosphate acyltransferase 1, mitochondrial (Gpam, Q61586); Phosphatidate phosphatase LPIN1 (Lpin1, Q91ZP3); 1-acyl-sn-glycerol-3-phosphate acyltransferase beta (Agpat2, Q8K3K7); Glycerol-3-phosphate dehydrogenase [NAD(+)], cytoplasmic (Gpd1, P13707)

## Metabolites
Coenzyme A; DG(19:0/i-21:0/0:0); Dihydroxyacetone phosphate; Glycerol 3-phosphate; Hydrogen Ion; Isoheneicosanoyl-CoA; LPA(19:0/0:0); Lauroyl-CoA; NAD; NADH; Nonadecanoyl-CoA; PA(19:0/i-21:0); Phosphate; TG(19:0/i-21:0/12:0); Water

## Reactions
1. NADH + Dihydroxyacetone phosphate + Hydrogen Ion => NAD + Glycerol 3-phosphate; catalyst: Glycerol-3-phosphate dehydrogenase [NAD(+)], cytoplasmic (Gpd1)
2. Nonadecanoyl-CoA + Glycerol 3-phosphate => Coenzyme A + LPA(19:0/0:0); catalyst: Glycerol-3-phosphate acyltransferase 1, mitochondrial (Gpam)
3. Transport: LPA(19:0/0:0) [Mitochondrial Outer Membrane] => LPA(19:0/0:0) [Endoplasmic Reticulum Membrane]
4. Isoheneicosanoyl-CoA + LPA(19:0/0:0) => Coenzyme A + PA(19:0/i-21:0); catalyst: 1-acyl-sn-glycerol-3-phosphate acyltransferase beta (Agpat2)
5. Water + PA(19:0/i-21:0) => DG(19:0/i-21:0/0:0) + Phosphate; catalyst: Phosphatidate phosphatase LPIN1 (Lpin1)
6. DG(19:0/i-21:0/0:0) + Lauroyl-CoA => Coenzyme A + TG(19:0/i-21:0/12:0); catalyst: Diacylglycerol O-acyltransferase 1 (Dgat1)

## Linked pathways
Glycolysis via Dihydroxyacetone phosphate

## References
PMID 8944226

Pathway: De Novo Triacylglycerol Biosynthesis TG(19:0/i-21:0/12:0) (SMP0101712, PW102752)